One subsystem of Path2Models BMID000000142204, a genome-scale metabolic model of Streptomyces venezuelae (strain ATCC 10712 / CBS 650.69 / DSM 40230 / JCM 4526 / NBRC 13096 / PD 04745): 27 reactions and 42 genes.
The model assigns no subsystems; reactions are grouped by the KEGG pathway of their KEGG reaction, so a group may be only a fragment of its pathway. Arrows are two-way because the pipeline did not curate directions.

- beta-D-fructofuranose 6-phosphate(2-) ⇌ alpha-D-glucose 6-phosphate(2-) in the intracellular. alpha-D-Glucose 6-phosphate ketol-isomerase (EC 5.3.1.9), encoded by SVEN_1571. KEGG R02740.
- H(+) + alpha-D-glucose 6-phosphate(2-) + ADP ⇌ ATP + alpha-D-glucose in the intracellular. ATP:alpha-D-glucose 6-phosphotransferase (EC 2.7.1.1, 2.7.1.2), encoded by SVEN_0718 or SVEN_1786 or SVEN_4038 or SVEN_6125 or SVEN_4723. KEGG R01786.
- sucrose + H2O ⇌ beta-D-fructofuranose + alpha-D-glucose in the intracellular. sucrose alpha-glucohydrolase (EC 3.2.1.20, 3.2.1.21, 3.2.1.22, 3.2.1.26, 3.2.1.48), encoded by SVEN_0983 or SVEN_1891 or SVEN_7356. KEGG R00802, R06088.
- H2O + D-glucoside ⇌ a primary alcohol + alpha-D-glucose in the intracellular. D-Glucoside glucohydrolase (EC 3.2.1.21), encoded by SVEN_0628 or SVEN_0633 or SVEN_2213 or SVEN_6590 or SVEN_6632 or SVEN_6734 or SVEN_7025 or SVEN_7348. KEGG R03527.
- maltose + H2O ⇌ 2 alpha-D-glucose in the intracellular. maltose glucohydrolase (EC 3.2.1.20), encoded by SVEN_0983 or SVEN_1891 or SVEN_7356 or SVEN_2436. KEGG R00028, R06084.
- H2O + alpha-D-glucose 6-phosphate(2-) ⇌ phosphate + alpha-D-glucose in the intracellular. alpha-D-Glucose 6-phosphate phosphohydrolase (EC 3.1.3.9), encoded by SVEN_0718 or SVEN_1786 or SVEN_4038 or SVEN_4723 or SVEN_6125. KEGG R01788.
- H(+) + ADP + beta-D-fructofuranose 6-phosphate(2-) ⇌ beta-D-fructofuranose + ATP in the intracellular. ATP:D-fructose 6-phosphotransferase (EC 2.7.1.1, 2.7.1.4), encoded by SVEN_0258. KEGG R00760, R00867.
- H(+) + UDP + alpha,alpha-trehalose 6-phosphate(2-) ⇌ alpha-D-glucose 6-phosphate(2-) + UDP-D-glucose(2-) in the intracellular. UDPglucose:D-glucose-6-phosphate 1-alpha-D-glucosyltransferase (EC 2.4.1.15), encoded by SVEN_4043. KEGG R02737, R06226.
- H(+) + diphosphate(3-) + UDP-D-glucose(2-) ⇌ H(+) + UTP (3-) + alpha-D-glucose 1-phosphate(2-) in the intracellular. UTP:alpha-D-glucose-1-phosphate uridylyltransferase (EC 2.7.7.9), encoded by SVEN_3027. KEGG R00289.
- H(+) + diphosphate(3-) + CDP-D-glucose(2-) ⇌ H(+) + CTP(3-) + alpha-D-glucose 1-phosphate(2-) in the intracellular. CTP:alpha-D-glucose-1-phosphate cytidylyltransferase (EC 2.7.7.33), encoded by SVEN_7188. KEGG R00956.
- linear maltodextrin + alpha-D-glucose 1-phosphate(2-) ⇌ starch + phosphate in the intracellular. 1,4-alpha-D-Glucan:orthophosphate alpha-D-glucosyltransferase (EC 2.4.1.1), encoded by SVEN_5104. KEGG R02111, R06185.
- linear maltodextrin ⇌ starch in the intracellular. 1,4-alpha-D-Glucan:1,4-alpha-D-glucan 6-alpha-D-(1,4-alpha-D-glucano)-transferase (EC 2.4.1.18), encoded by SVEN_5094. KEGG R02110, R06186.
- starch ⇌ starch + H2O in the intracellular. 1,4-alpha-D-Glucan glucanohydrolase (EC 3.2.1.1), encoded by SVEN_1889 or SVEN_5096. KEGG R02108, R06209.
- alpha,alpha-trehalose ⇌ starch in the intracellular. R09995, encoded by SVEN_5112 or SVEN_5890 or SVEN_5896 or SVEN_5898. KEGG R09995.
- H2O + UDP-D-glucose(2-) + 2 NAD(+) ⇌ 3 H(+) + 2 NADH(2-) + UDP-alpha-D-glucuronate(3-) in the intracellular. UDP-glucose:NAD+ 6-oxidoreductase (EC 1.1.1.22), encoded by SVEN_2793. KEGG R00286.
- H2O + a pectin ⇌ methanol + Pectate in the intracellular. Pectin pectylhydrolase (EC 3.1.1.11), encoded by SVEN_0185 or SVEN_6617. KEGG R02362, R06250.
- H2O + alpha,alpha-trehalose 6-phosphate(2-) ⇌ alpha,alpha-trehalose + phosphate in the intracellular. Trehalose-6-phosphate phosphohydrolase (EC 3.1.3.12), encoded by SVEN_4041. KEGG R02778, R06228.
- 2 H(+) + alpha,alpha-trehalose 6-phosphate(2-) + Protein histidine ⇌ alpha,alpha-trehalose + Protein N(pi)-phospho-L-histidine in the intracellular. R02780 (EC 2.7.1.69), encoded by SVEN_0974. KEGG R02780, R06229.
- 2 H(+) + maltose 6'-phosphate(2-) + Protein histidine ⇌ maltose + Protein N(pi)-phospho-L-histidine in the intracellular. Protein-N(pai)-phosphohistidine:sugar N(pai)-phosphotransferase (EC 2.7.1.69), encoded by SVEN_0974. KEGG R04111, R06236.
- maltose ⇌ D-glucopyranose + linear maltodextrin in the intracellular. 1,4-alpha-D-Glucan:1,4-alpha-D-glucan 4-alpha-D-glycosyltransferase (EC 2.4.1.25), encoded by SVEN_2436 or SVEN_0983 or SVEN_1891 or SVEN_7356. KEGG R05196, R06069.
- linear maltodextrin + phosphate ⇌ alpha-maltose 1-phosphate + linear maltodextrin in the intracellular. alpha-maltose 1-phosphate:(1->4)-alpha-D-glucan 4-alpha-D-maltosyltransferase (EC 2.4.99.16), encoded by SVEN_5097. KEGG R09994.
- H(+) + alpha-maltose 1-phosphate + ADP ⇌ maltose + ATP in the intracellular. ATP:alpha-maltose 1-phosphotransferase (EC 2.7.1.175), encoded by SVEN_5095. KEGG R09945.
- alpha,alpha-trehalose ⇌ maltose in the intracellular. Maltose alpha-D-glucosylmutase (EC 5.4.99.16, 5.4.99.6), encoded by SVEN_5096. KEGG R01557, R06218.
- H2O + Cellulose ⇌ beta-D-glucose + Cellulose in the intracellular. 1,4-beta-D-Glucan glucohydrolase (EC 3.2.1.21), encoded by SVEN_0628 or SVEN_0633 or SVEN_2213 or SVEN_6590 or SVEN_6632 or SVEN_6734 or SVEN_7025 or SVEN_7348. KEGG R02887, R06077.
- H2O + cellobiose ⇌ 2 beta-D-glucose in the intracellular. cellobiose glucohydrolase (EC 3.2.1.21), encoded by SVEN_0628 or SVEN_0633 or SVEN_2213 or SVEN_6590 or SVEN_6632 or SVEN_6734 or SVEN_7025 or SVEN_7348. KEGG R00026.
- H2O + Cellulose ⇌ cellobiose + Cellulose in the intracellular. 1,4-(1,3;1,4)-beta-D-Glucan 4-glucanohydrolase (EC 3.2.1.4, 3.2.1.91), encoded by SVEN_5063 or SVEN_6712 or SVEN_6713 or SVEN_6970. KEGG R02886.
- H2O + 1,4-beta-D-Xylan ⇌ D-xylose + 1,4-beta-D-Xylan in the intracellular. D-xylose xylohydrolase (EC 3.2.1.37), encoded by SVEN_6733. KEGG R01433, R06203.

Subsystem: Starch and sucrose metabolism